Microbial metabolism in diverse environments - Thermococcus indicus
KEGG pathway tic01120
Organism: Thermococcus indicus (Prokaryotes > Archaea > Methanobacteriota > Thermococcus)
Derived from the reference map by orthology, which does not show that the pathway is active here.
Class: Pathway map

[Pentose phosphate pathway, archaea, fructose-6P => ribose-5P (module M00580, complete in this genome)]
(1) D-Fructose 6-phosphate <=> D-arabino-Hex-3-ulose 6-phosphate. D-arabino-Hex-3-ulose 6-phosphate <=> D-Fructose 6-phosphate (R05339, EC 5.3.1.27). Catalysed by 3-hexulose-6-phosphate synthase / 6-phospho-3-hexuloisomerase: hxlA (FH039_04545).
(2) D-arabino-Hex-3-ulose 6-phosphate <=> D-Ribulose 5-phosphate. D-Ribulose 5-phosphate + Formaldehyde <=> D-arabino-Hex-3-ulose 6-phosphate (R05338, EC 4.1.2.43). Catalysed by 3-hexulose-6-phosphate synthase / 6-phospho-3-hexuloisomerase: hxlA.
(3) D-Ribulose 5-phosphate <=> D-Ribose 5-phosphate. D-Ribose 5-phosphate <=> D-Ribulose 5-phosphate (R01056, EC 5.3.1.6). Catalysed by ribose 5-phosphate isomerase A: rpiA (FH039_03505).

[Assimilatory sulfate reduction, sulfate => H2S (module M00176, partly present)]
(1) Sulfate <=> Adenylyl sulfate. ATP + Sulfate <=> Diphosphate + Adenylyl sulfate (R00529, EC 2.7.7.4). Catalysed by sulfate adenylyltransferase: sat (FH039_01750).
(2) Adenylyl sulfate <=> 3'-Phosphoadenylyl sulfate. ATP + Adenylyl sulfate <=> ADP + 3'-Phosphoadenylyl sulfate (R00509, EC 2.7.1.25). Catalysed by adenylylsulfate kinase: cysC (FH039_01775).
(3) 3'-Phosphoadenylyl sulfate <=> Sulfite. Thioredoxin + 3'-Phosphoadenylyl sulfate <=> Thioredoxin disulfide + Sulfite + Adenosine 3',5'-bisphosphate (R02021, EC 1.8.4.8). Catalysed by phosphoadenosine phosphosulfate reductase: FH039_08355.
(4) Sulfite <=> Hydrogen sulfide. Reaction R00858 or R00859. No gene is listed for this step.

[Further reactions]
* (S)-Methylmalonyl-CoA <=> (R)-Methylmalonyl-CoA. (R)-Methylmalonyl-CoA <=> (S)-Methylmalonyl-CoA (R02765, EC 5.1.99.1). Catalysed by methylmalonyl-CoA/ethylmalonyl-CoA epimerase: mce (FH039_09235).
* (R)-Methylmalonyl-CoA <=> Succinyl-CoA (R00833, EC 5.4.99.2). Catalysed by methylmalonyl-CoA mutase, N-terminal domain: FH039_09800; methylmalonyl-CoA mutase, C-terminal domain: FH039_09225.
* Fumarate <=> (S)-Malate. (S)-Malate <=> Fumarate + H2O (R01082, EC 4.2.1.2). Catalysed by fumarate hydratase subunit alpha: FH039_11700; fumarate hydratase subunit beta: FH039_11675.
* Acetoacetyl-CoA <=> Acetyl-CoA. 2 Acetyl-CoA <=> CoA + Acetoacetyl-CoA (R00238, EC 2.3.1.9). Catalysed by acetyl-CoA C-acetyltransferase: FH039_10775.
* Acetyl-CoA <=> Pyruvate. 2 Reduced ferredoxin + Acetyl-CoA + CO2 + 2 H+ <=> 2 Oxidized ferredoxin + Pyruvate + CoA (R01196, EC 1.2.7.1, 1.2.7.11). Catalysed by pyruvate ferredoxin oxidoreductase alpha subunit: porA (FH039_11800); pyruvate ferredoxin oxidoreductase beta subunit: FH039_11805; pyruvate ferredoxin oxidoreductase delta subunit: FH039_11795; 2-oxoglutarate/2-oxoacid ferredoxin oxidoreductase subunit alpha: FH039_06280, FH039_06305, FH039_06795; 2-oxoglutarate/2-oxoacid ferredoxin oxidoreductase subunit beta: FH039_06275, FH039_06300, FH039_06790; 2-oxoisovalerate/pyruvate ferredoxin oxidoreductase gamma subunit: FH039_11775.
* Pyruvate <=> Phosphoenolpyruvate. ATP + Pyruvate + H2O <=> AMP + Phosphoenolpyruvate + Orthophosphate (R00199, EC 2.7.9.2). Catalysed by pyruvate, water dikinase: ppsA (FH039_03765).
* Phosphoenolpyruvate <=> Oxaloacetate. Orthophosphate + Oxaloacetate <=> H2O + Phosphoenolpyruvate + CO2 (R00345, EC 4.1.1.31). Catalysed by phosphoenolpyruvate carboxylase: FH039_08170.
* Pyruvate <=> Oxaloacetate. ATP + Pyruvate + HCO3- <=> ADP + Orthophosphate + Oxaloacetate (R00344, EC 6.4.1.1). Catalysed by pyruvate carboxylase subunit B: FH039_06555.
* Succinyl-CoA <=> 2-Oxoglutarate. 2 Reduced ferredoxin + Succinyl-CoA + CO2 + 2 H+ <=> 2 Oxidized ferredoxin + 2-Oxoglutarate + CoA (R01197, EC 1.2.7.11, 1.2.7.3). Catalysed by 2-oxoglutarate/2-oxoacid ferredoxin oxidoreductase subunit alpha: FH039_06280, FH039_06305, FH039_06795; 2-oxoglutarate/2-oxoacid ferredoxin oxidoreductase subunit beta: FH039_06275, FH039_06300, FH039_06790; 2-oxoglutarate ferredoxin oxidoreductase subunit delta: FH039_06310; 2-oxoglutarate ferredoxin oxidoreductase subunit gamma: FH039_06270, FH039_06285.
* (2S)-Ethylmalonyl-CoA <=> (2R)-Ethylmalonyl-CoA (R09979, EC 5.1.99.1). Catalysed by methylmalonyl-CoA/ethylmalonyl-CoA epimerase: mce.
* 2-Oxoglutarate <=> L-Glutamate. L-Glutamate + NADP+ + H2O <=> 2-Oxoglutarate + Ammonia + NADPH + H+ (R00248, EC 1.4.1.13, 1.4.1.3). Catalysed by glutamate dehydrogenase (NAD(P)+): FH039_03470; glutamate synthase (NADPH) small chain: FH039_06075, gltA (FH039_10505), gltA (FH039_10975).
* CO2 + D-Ribulose 1,5-bisphosphate <=> 3-Phospho-D-glycerate. D-Ribulose 1,5-bisphosphate + CO2 + H2O <=> 2 3-Phospho-D-glycerate (R00024, EC 4.1.1.39). Catalysed by ribulose-bisphosphate carboxylase large chain: rbcL (FH039_10280).
* 3-Phospho-D-glycerate <=> 3-Phospho-D-glyceroyl phosphate. ATP + 3-Phospho-D-glycerate <=> ADP + 3-Phospho-D-glyceroyl phosphate (R01512, EC 2.7.2.3). Catalysed by phosphoglycerate kinase: FH039_08065.
* 3-Phospho-D-glyceroyl phosphate <=> D-Glyceraldehyde 3-phosphate. D-Glyceraldehyde 3-phosphate + Orthophosphate + NAD+ <=> 3-Phospho-D-glyceroyl phosphate + NADH + H+ (R01061, EC 1.2.1.59). Catalysed by glyceraldehyde-3-phosphate dehydrogenase (NAD(P)+) (phosphorylating): FH039_07480.
* 3-Phospho-D-glyceroyl phosphate <=> D-Glyceraldehyde 3-phosphate. D-Glyceraldehyde 3-phosphate + Orthophosphate + NADP+ <=> 3-Phospho-D-glyceroyl phosphate + NADPH + H+ (R01063, EC 1.2.1.59). Catalysed by glyceraldehyde-3-phosphate dehydrogenase (NAD(P)+) (phosphorylating): FH039_07480.
* D-Glyceraldehyde 3-phosphate <=> Glycerone phosphate (R01015, EC 5.3.1.1). Catalysed by triosephosphate isomerase (TIM): tpiA (FH039_00630).
* D-Glyceraldehyde 3-phosphate + Glycerone phosphate <=> D-Fructose 1,6-bisphosphate. D-Fructose 1,6-bisphosphate <=> Glycerone phosphate + D-Glyceraldehyde 3-phosphate (R01068, EC 4.1.2.13). Catalysed by fructose 1,6-bisphosphate aldolase/phosphatase: FH039_11965; fructose-bisphosphate aldolase, class I: FH039_06560.
* D-Fructose 1,6-bisphosphate <=> D-Fructose 6-phosphate. D-Fructose 1,6-bisphosphate + H2O <=> D-Fructose 6-phosphate + Orthophosphate (R00762, EC 3.1.3.11). Catalysed by fructose 1,6-bisphosphate aldolase/phosphatase: FH039_11965.
* D-Erythrose 4-phosphate + Glycerone phosphate <=> Sedoheptulose 1,7-bisphosphate. Sedoheptulose 1,7-bisphosphate <=> Glycerone phosphate + D-Erythrose 4-phosphate (R01829, EC 4.1.2.13). Catalysed by fructose-bisphosphate aldolase, class I: FH039_06560.
* Glycine <=> L-Serine. 5,10-Methylenetetrahydrofolate + Glycine + H2O <=> Tetrahydrofolate + L-Serine (R00945, EC 2.1.2.1). Catalysed by glycine hydroxymethyltransferase: FH039_07030.
* Hydroxypyruvate <=> D-Glycerate. D-Glycerate + NAD+ <=> Hydroxypyruvate + NADH + H+ (R01388, EC 1.1.1.26). Catalysed by glyoxylate reductase: FH039_06205, FH039_09190.
* D-Glycerate <=> 2-Phospho-D-glycerate. D-Glycerate + ATP <=> 2-Phospho-D-glycerate + ADP (R08572, EC 2.7.1.165). Catalysed by glycerate 2-kinase: FH039_10255.
* 2-Phospho-D-glycerate <=> Phosphoenolpyruvate. 2-Phospho-D-glycerate <=> Phosphoenolpyruvate + H2O (R00658, EC 4.2.1.11). Catalysed by enolase 1/2/3: eno (FH039_00495), FH039_03095.
* D-Fructose 6-phosphate <=> alpha-D-Glucose 6-phosphate. alpha-D-Glucose 6-phosphate <=> D-Fructose 6-phosphate (R13199, EC 5.3.1.9). Catalysed by glucose-6-phosphate isomerase, archaeal: FH039_03965.
* alpha-D-Glucose 6-phosphate <=> beta-D-Glucose 6-phosphate (R02739, EC 5.3.1.9). Catalysed by glucose-6-phosphate isomerase, archaeal: FH039_03965.
* Coenzyme M 7-mercaptoheptanoylthreonine-phosphate heterodisulfide <=> Coenzyme B + Coenzyme M. Coenzyme B + Coenzyme M + 2 Reduced ferredoxin + 2 CO2 + 2 H+ <=> Coenzyme M 7-mercaptoheptanoylthreonine-phosphate heterodisulfide + 2 Oxidized ferredoxin + 2 Formate (R11944, EC 1.8.98.6). Catalysed by formate dehydrogenase (coenzyme F420) alpha subunit: FH039_02070, FH039_05990.
* CO2 <=> CO. CO + H2O + 2 Oxidized ferredoxin <=> CO2 + 2 Reduced ferredoxin + 2 H+ (R07157, EC 1.2.7.4). Catalysed by anaerobic carbon-monoxide dehydrogenase iron sulfur subunit: FH039_03275.
* Maleic acid <=> Fumarate (R01087, EC 5.2.1.1). Catalysed by maleate isomerase: FH039_09360.
* D-Glyceraldehyde <=> D-Glycerate. D-Glyceraldehyde + H2O + Oxidized ferredoxin <=> D-Glycerate + H+ + Reduced ferredoxin (R08571, EC 1.2.7.5). Catalysed by aldehyde:ferredoxin oxidoreductase: FH039_03285, FH039_05315, FH039_08770, FH039_10435.
* L-Aspartate <=> 4-Phospho-L-aspartate. ATP + L-Aspartate <=> ADP + 4-Phospho-L-aspartate (R00480, EC 2.7.2.4). Catalysed by aspartate kinase: FH039_03400.
* 4-Phospho-L-aspartate <=> L-Aspartate 4-semialdehyde. L-Aspartate 4-semialdehyde + Orthophosphate + NADP+ <=> 4-Phospho-L-aspartate + NADPH + H+ (R02291, EC 1.2.1.11). Catalysed by aspartate-semialdehyde dehydrogenase: asd (FH039_03410).
* Acetate <=> Acetyl-CoA. ATP + Acetate + CoA <=> ADP + Acetyl-CoA + Orthophosphate (R00229, EC 6.2.1.13). Catalysed by acetate---CoA ligase (ADP-forming) subunit alpha: FH039_00785, FH039_09300, FH039_09880, FH039_10830; acetate---CoA ligase (ADP-forming) subunit beta: FH039_04615, FH039_09305.
* Glycolate <=> Glyoxylate. Glycolate + NAD+ <=> Glyoxylate + NADH + H+ (R00717, EC 1.1.1.26). Catalysed by glyoxylate reductase: FH039_06205, FH039_09190.
* Pyruvate <=> Phosphoenolpyruvate. ATP + Pyruvate <=> ADP + Phosphoenolpyruvate (R00200, EC 2.7.1.40). Catalysed by pyruvate kinase: pyk (FH039_07165).
* Oxaloacetate <=> Phosphoenolpyruvate. GTP + Oxaloacetate <=> GDP + Phosphoenolpyruvate + CO2 (R00431, EC 4.1.1.32). Catalysed by phosphoenolpyruvate carboxykinase (GTP): FH039_04305.
* Oxaloacetate <=> Phosphoenolpyruvate. ITP + Oxaloacetate <=> IDP + Phosphoenolpyruvate + CO2 (R00726, EC 4.1.1.32). Catalysed by phosphoenolpyruvate carboxykinase (GTP): FH039_04305.
* L-Glutamate <=> L-Glutamine. 2 L-Glutamate + NADP+ <=> L-Glutamine + 2-Oxoglutarate + NADPH + H+ (R00114, EC 1.4.1.13). Catalysed by glutamate synthase (NADPH) small chain: FH039_06075, gltA.
* L-Glutamate <=> 2-Oxoglutarate. L-Glutamate + NAD+ + H2O <=> 2-Oxoglutarate + Ammonia + NADH + H+ (R00243, EC 1.4.1.3). Catalysed by glutamate dehydrogenase (NAD(P)+): FH039_03470.
* 4-Aminobutanoate <=> Succinate semialdehyde. 4-Aminobutanoate + 2-Oxoglutarate <=> Succinate semialdehyde + L-Glutamate (R01648, EC 2.6.1.19). Catalysed by 4-aminobutyrate aminotransferase: FH039_00465, FH039_05610.
* L-Glutamate <=> L-Glutamyl-tRNA(Glu). tRNA(Glu) + L-Glutamate + ATP <=> L-Glutamyl-tRNA(Glu) + Diphosphate + AMP (R05578, EC 6.1.1.17). Catalysed by glutamyl-tRNA synthetase: FH039_04290.
* 3-Phospho-D-glycerate <=> 3-Phosphonooxypyruvate. 3-Phospho-D-glycerate + NAD+ <=> 3-Phosphonooxypyruvate + NADH + H+ (R01513, EC 1.1.1.95). Catalysed by D-3-phosphoglycerate dehydrogenase / 2-oxoglutarate reductase: FH039_11705.
* D-Glyceraldehyde 3-phosphate <=> 3-Phospho-D-glycerate. D-Glyceraldehyde 3-phosphate + H2O + 2 Oxidized ferredoxin <=> 3-Phospho-D-glycerate + 2 H+ + 2 Reduced ferredoxin (R07159, EC 1.2.7.6). Catalysed by glyceraldehyde-3-phosphate dehydrogenase (ferredoxin): FH039_11960.
* D-Fructose 6-phosphate <=> D-Fructose 1,6-bisphosphate. ADP + D-Fructose 6-phosphate <=> AMP + D-Fructose 1,6-bisphosphate (R05805, EC 2.7.1.146). Catalysed by ADP-dependent phosphofructokinase/glucokinase: FH039_03970, pfkC (FH039_09365).
* Glutaconyl-1-CoA <=> Crotonoyl-CoA. Glutaconyl-1-CoA <=> Crotonoyl-CoA + CO2 (R03028, EC 1.3.8.6, 7.2.4.5). Catalysed by glutaconyl-CoA/methylmalonyl-CoA decarboxylase subunit gamma: FH039_02670; glutaconyl-CoA/methylmalonyl-CoA decarboxylase subunit delta: FH039_02675.
* L-Serine <=> 5,10-Methylenetetrahydromethanopterin. L-Serine + 5,6,7,8-Tetrahydromethanopterin <=> 5,10-Methylenetetrahydromethanopterin + Glycine + H2O (R09099, EC 2.1.2.1). Catalysed by glycine hydroxymethyltransferase: FH039_07030.
* 2-Phospho-D-glycerate <=> 3-Phospho-D-glycerate (R01518, EC 5.4.2.12). Catalysed by 2,3-bisphosphoglycerate-independent phosphoglycerate mutase: FH039_05260.
* alpha-D-Glucose 6-phosphate <=> beta-D-Fructose 6-phosphate (R02740, EC 5.3.1.9). Catalysed by glucose-6-phosphate isomerase, archaeal: FH039_03965.
* 4-Hydroxybenzoate <=> Phenol. 4-Hydroxybenzoate <=> Phenol + CO2 (R01238, EC 4.1.1.61). Catalysed by flavin prenyltransferase: FH039_07240.
* Formate <=> CO2. Formate + NAD+ <=> H+ + CO2 + NADH (R00519, EC 1.17.1.9). Catalysed by formate dehydrogenase iron-sulfur subunit: FH039_05995.
* Formate <=> CO2. Formate + Coenzyme F420 <=> CO2 + Reduced coenzyme F420 (R10797, EC 1.17.98.3). Catalysed by formate dehydrogenase (coenzyme F420) alpha subunit: FH039_02070, FH039_05990.
* Coenzyme F420 <=> Reduced coenzyme F420. Coenzyme F420 + Hydrogen <=> Reduced coenzyme F420 (R03025, EC 1.12.98.1). Catalysed by coenzyme F420 hydrogenase subunit beta: FH039_06100; coenzyme F420 hydrogenase subunit gamma: FH039_06095.
* L-Aspartate 4-semialdehyde <=> (2S,4S)-4-Hydroxy-2,3,4,5-tetrahydrodipicolinate. L-Aspartate 4-semialdehyde + Pyruvate <=> (2S,4S)-4-Hydroxy-2,3,4,5-tetrahydrodipicolinate + H2O (R10147, EC 4.3.3.7). Catalysed by 4-hydroxy-tetrahydrodipicolinate synthase: FH039_05775.
* Ammonia <=> L-Glutamine. ATP + L-Glutamate + Ammonia <=> ADP + Orthophosphate + L-Glutamine (R00253, EC 6.3.1.2). Catalysed by glutamine synthetase: glnA (FH039_01445).
* O-Succinyl-L-homoserine + Hydrogen sulfide <=> L-Homocysteine + Succinate (R01288, EC 2.5.1.48). Catalysed by cystathionine gamma-synthase: FH039_03380.
* Polysulfide <=> Polysulfide + Hydrogen sulfide. Hydrogen + Polysulfide(n) <=> Hydrogen sulfide + Polysulfide(n-1) (R10390, EC 1.12.98.4). Catalysed by sulfhydrogenase subunit alpha: FH039_02775, FH039_05970; sulfhydrogenase subunit delta: FH039_02780, FH039_05975; sulfhydrogenase subunit gamma (sulfur reductase): FH039_02785, FH039_05980; sulfhydrogenase subunit beta (sulfur reductase): FH039_02790, FH039_05985.
* Hydrogen sulfide <=> Sulfur. Hydrogen sulfide + NAD+ <=> Sulfur + NADH + H+ (R10419, EC 1.8.1.18). Catalysed by CoA-dependent NAD(P)H sulfur oxidoreductase: cdr (FH039_03805).
* Hydrogen sulfide <=> Sulfur. Hydrogen sulfide + NADP+ <=> Sulfur + NADPH + H+ (R10438, EC 1.8.1.18). Catalysed by CoA-dependent NAD(P)H sulfur oxidoreductase: cdr.
* Carbamoyl phosphate <=> Ammonia + CO2. ATP + Ammonia + HCO3- <=> ADP + Carbamoyl phosphate + H2O (R00150, EC 2.7.2.2). Catalysed by carbamate kinase: arcC (FH039_11950).
* D-Glucose 1-phosphate <=> UDP-glucose. UTP + D-Glucose 1-phosphate <=> Diphosphate + UDP-glucose (R00289, EC 2.7.7.9). Catalysed by UTP--glucose-1-phosphate uridylyltransferase: galU (FH039_01870).
* UDP-glucose <=> UDP-glucuronate. UDP-glucose + H2O + 2 NAD+ <=> UDP-glucuronate + 2 NADH + 2 H+ (R00286, EC 1.1.1.22). Catalysed by UDPglucose 6-dehydrogenase: FH039_01875.
* O-Phospho-L-serine <=> L-Serine. O-Phospho-L-serine + H2O <=> L-Serine + Orthophosphate (R00582, EC 3.1.3.3). Catalysed by phosphoserine phosphatase: FH039_09975.
* D-Fructose 1-phosphate <=> Glycerone phosphate. D-Fructose 1-phosphate <=> Glycerone phosphate + D-Glyceraldehyde (R02568, EC 4.1.2.13). Catalysed by fructose 1,6-bisphosphate aldolase/phosphatase: FH039_11965; fructose-bisphosphate aldolase, class I: FH039_06560.
* beta-D-Glucose <=> beta-D-Glucose 6-phosphate. beta-D-Glucose + ADP <=> beta-D-Glucose 6-phosphate + AMP (R09086, EC 2.7.1.147). Catalysed by ADP-dependent phosphofructokinase/glucokinase: FH039_03970, pfkC.
* alpha-D-Glucose <=> alpha-D-Glucose 6-phosphate. alpha-D-Glucose + ADP <=> alpha-D-Glucose 6-phosphate + AMP (R09085, EC 2.7.1.147). Catalysed by ADP-dependent phosphofructokinase/glucokinase: FH039_03970, pfkC.
* D-Glucose 1-phosphate <=> alpha-D-Glucose 6-phosphate (R00959, EC 5.4.2.2). Catalysed by phosphomannomutase / phosphoglucomutase: glmM (FH039_03985).
* Benzoyl phosphate <=> Benzoate. Benzoyl phosphate + H2O <=> Benzoate + Orthophosphate (R01421, EC 3.6.1.7). Catalysed by acylphosphatase: FH039_11870.
* L-Homoserine <=> O-Phospho-L-homoserine. ATP + L-Homoserine <=> ADP + O-Phospho-L-homoserine (R01771, EC 2.7.1.39). Catalysed by homoserine kinase: FH039_03405.
* O-Phospho-L-homoserine <=> L-Threonine. O-Phospho-L-homoserine + H2O <=> L-Threonine + Orthophosphate (R01466, EC 4.2.3.1). Catalysed by threonine synthase: FH039_03225, FH039_03495, thrC (FH039_11430).
* L-Homoserine <=> L-Aspartate 4-semialdehyde. L-Homoserine + NAD+ <=> L-Aspartate 4-semialdehyde + NADH + H+ (R01773, EC 1.1.1.3). Catalysed by homoserine dehydrogenase: FH039_02655.
* L-Homoserine <=> L-Aspartate 4-semialdehyde. L-Homoserine + NADP+ <=> L-Aspartate 4-semialdehyde + NADPH + H+ (R01775, EC 1.1.1.3). Catalysed by homoserine dehydrogenase: FH039_02655.
* N-Succinyl-LL-2,6-diaminoheptanedioate <=> LL-2,6-Diaminoheptanedioate. N-Succinyl-LL-2,6-diaminoheptanedioate + H2O <=> Succinate + LL-2,6-Diaminoheptanedioate (R02734, EC 3.5.1.18). Catalysed by succinyl-diaminopimelate desuccinylase: FH039_01520.
* L-Fuculose 1-phosphate <=> (S)-Lactaldehyde + Glycerone phosphate. L-Fuculose 1-phosphate <=> Glycerone phosphate + (S)-Lactaldehyde (R02262, EC 4.1.2.17). Catalysed by L-fuculose-phosphate aldolase: FH039_00060.
* O-Phospho-L-serine <=> 3-Phosphonooxypyruvate. O-Phospho-L-serine + 2-Oxoglutarate <=> 3-Phosphonooxypyruvate + L-Glutamate (R04173, EC 2.6.1.52). Catalysed by phosphoserine transaminase: FH039_02830.
* 2,4-Diamino-6-nitrotoluene <=> 2,4-Diamino-6-hydroxylaminotoluene (R08034, EC 1.2.7.1). Catalysed by pyruvate ferredoxin oxidoreductase alpha subunit: porA; pyruvate ferredoxin oxidoreductase beta subunit: FH039_11805; pyruvate ferredoxin oxidoreductase delta subunit: FH039_11795; 2-oxoisovalerate/pyruvate ferredoxin oxidoreductase gamma subunit: FH039_11775; anaerobic carbon-monoxide dehydrogenase iron sulfur subunit: FH039_03275.

[Modules complete in this genome]
* Pentose phosphate pathway, archaea, fructose-6P => ribose-5P (M00580)
* Sulfur reduction, sulfur => sulfide (M00986)

[Related pathways]
* Glycolysis / Gluconeogenesis; Citrate cycle (TCA cycle); Pentose phosphate pathway; Fructose and mannose metabolism; Purine metabolism; Glycine, serine and threonine metabolism; Lysine biosynthesis; Tyrosine metabolism; Phenylalanine metabolism; Benzoate degradation; Inositol phosphate metabolism; Pyruvate metabolism; Aminobenzoate degradation; Glyoxylate and dicarboxylate metabolism; Nitrotoluene degradation; Methane metabolism; Carbon fixation by Calvin cycle; Other carbon fixation pathways; Vitamin B6 metabolism; Nicotinate and nicotinamide metabolism; Nitrogen metabolism; Sulfur metabolism
